Unassigned in Caldibacillus thermoamylovorans
Subsystem of Bacillus_thermoamylovorans (opencobra/cobratoolbox), a genome-scale metabolic model of Caldibacillus thermoamylovorans. It holds 7 reactions and 10 genes.

1. oxaloacetate decarboxylase, EC 1.1.1.38, 1.1.1.40, 4.1.1.3
   H+ + Oxaloacetate => CO2 + pyruvate  (cytosol)
   Genes: g.239847.CDS.335

2. Propanoate:CoA ligase (AMP-forming) irreversible
   2 H+ + ATP + propionate => Diphosphate + Propinol adenylate  (cytosol)
   Genes: g.239847.CDS.2735

3. Propinol adenylate:CoA ligase (AMP-forming) Propanoate metabolism EC:6.2.1.17 EC:6.2.1.1
   CoA + Propinol adenylate <=> 2 H+ + AMP + Propanoyl-CoA  (cytosol)
   Genes: g.239847.CDS.2735

4. D-Glyceraldehyde:NAD+ oxidoreductase Glycerolipid metabolism EC:1.2.1.3
   H2O + NAD+ + D-Glyceraldehyde <=> 2 H+ + NADH + D-glycerate  (cytosol)
   Genes: g.239847.CDS.654 or g.239847.CDS.883 or g.239847.CDS.845 or g.239847.CDS.1178 or g.239847.CDS.1149 or g.239847.CDS.1864

5. ATP:(R)-glycerate 3-phosphotransferase Glycine, serine and threonine metabolism EC:2.7.1.31
   ATP + D-glycerate => H+ + ADP + 3-Phospho-D-glycerate  (cytosol)
   Genes: g.239847.CDS.3594

6. Isocitrate:NADP+ oxidoreductase (decarboxylating) Citrate cycle (TCA cycle) EC:1.1.1.42
   NADP+ + Isocitrate <=> H+ + NADPH + oxalatosuccinate(3-)  (cytosol)
   Genes: g.239847.CDS.2950

7. Oxalosuccinate:NADP+ oxidoreductase (decarboxylating) Citrate cycle (TCA cycle) EC:1.1.1.42
   H+ + oxalatosuccinate(3-) => 2-Oxoglutarate + CO2  (cytosol)
   Genes: g.239847.CDS.2950